Organism: Mus musculus
Category: Metabolic

Description:
A triglyceride (TG, triacylglycerol, TAG, or triacylglyceride) is an ester derived from glycerol and three fatty acids. Triglycerides are the main constituents of body fat in humans and other animals, as well as vegetable fat. They are also present in the blood to enable the bidirectional transference of adipose fat and blood glucose from the liver, and are a major component of human skin oils (Wikipedia). De novo biosynthesis of triglycerides is also known as the phosphatidic acid pathway, and it is mainly associated with the liver and adipose tissue. All membrane-localized enzymes are coloured dark green in the image. First, dihydroxyacetone phosphate (or glycerone phosphate) from glycolysis is used by the cytosolic enzyme glycerol-3-phosphate dehydrogenase [NAD(+)] to synthesize sn-glycerol 3-phosphate. Second, the mitochondrial outer membrane enzyme glycerol-3-phosphate acyltransferase esterifies an acyl-group to the sn-1 position of sn-glycerol 3-phosphate to form 1-acyl-sn-glycerol 3-phosphate (lysophosphatidic acid or LPA). The next three steps are localized to the endoplasmic reticulum membrane. The enzyme 1-acyl-sn-glycerol-3-phosphate acyltransferase converts LPA into phosphatidic acid (1,2-diacyl-sn-glycerol 3-phosphate) by esterifying an acyl-group to the sn-2 position of the glycerol backbone. Next, magnesium-dependent phosphatidate phosphatase catalyzes the conversion of phosphatidic acid into diacylglycerol. Last, the enzyme diacylglycerol O-acyltransferase synthesizes triacylglycerol from diacylglycerol and a fatty acyl-CoA.

Proteins:
Diacylglycerol O-acyltransferase 1 (Dgat1, Q9Z2A7); Glycerol-3-phosphate acyltransferase 1, mitochondrial (Gpam, Q61586); Phosphatidate phosphatase LPIN1 (Lpin1, Q91ZP3); 1-acyl-sn-glycerol-3-phosphate acyltransferase beta (Agpat2, Q8K3K7); Glycerol-3-phosphate dehydrogenase [NAD(+)], cytoplasmic (Gpd1, P13707)

Metabolites:
Coenzyme A; DG(16:0/22:2(13Z,16Z)/0:0); Dihydroxyacetone phosphate; Docosadienoyl-CoA; Glycerol 3-phosphate; Hydrogen Ion; LPA(16:0/0:0); NAD; NADH; Osbondoyl-CoA; PA(16:0/22:2(13Z,16Z)); Palmityl-CoA; Phosphate; TG(16:0/22:2(13Z,16Z)/22:5(4Z,7Z,10Z,13Z,16Z)); Water

Reactions:
1. NADH + Dihydroxyacetone phosphate + Hydrogen Ion => NAD + Glycerol 3-phosphate; catalysed by Glycerol-3-phosphate dehydrogenase [NAD(+)], cytoplasmic (Gpd1)
2. Palmityl-CoA + Glycerol 3-phosphate => Coenzyme A + LPA(16:0/0:0); catalysed by Glycerol-3-phosphate acyltransferase 1, mitochondrial (Gpam)
3. Transport: LPA(16:0/0:0) [Mitochondrial Outer Membrane] => LPA(16:0/0:0) [Endoplasmic Reticulum Membrane]
4. LPA(16:0/0:0) + Docosadienoyl-CoA => Coenzyme A + PA(16:0/22:2(13Z,16Z)); catalysed by 1-acyl-sn-glycerol-3-phosphate acyltransferase beta (Agpat2)
5. PA(16:0/22:2(13Z,16Z)) + Water => DG(16:0/22:2(13Z,16Z)/0:0) + Phosphate; catalysed by Phosphatidate phosphatase LPIN1 (Lpin1)
6. DG(16:0/22:2(13Z,16Z)/0:0) + Osbondoyl-CoA => Coenzyme A + TG(16:0/22:2(13Z,16Z)/22:5(4Z,7Z,10Z,13Z,16Z)); catalysed by Diacylglycerol O-acyltransferase 1 (Dgat1)

Linked pathways:
Glycolysis via Dihydroxyacetone phosphate

Pathway: De Novo Triacylglycerol Biosynthesis TG(16:0/22:2(13Z,16Z)/22:5(4Z,7Z,10Z,13Z,16Z)) (SMP0065446, PW066456)